One subsystem of MegaModel for ASV00012 from 11 GCFs (ModelSEED/ProjectNotebooks), a genome-scale metabolic model of an organism or community that the file does not name: 15 reactions and 15 genes.
The model file names no subsystems; reactions are grouped by the subsystem or pathway that their identifiers have in BiGG, VMH, KEGG or MetaCyc, so a group may be only a fragment of its pathway.

reaction | equation | compartment | EC | gene rule | PMID
2-dehydro-3-deoxy-D-gluconate-6-phosphate | 2-Dehydro-3-deoxy-D-gluconate 6-phosphate <=> Glyceraldehyde 3-phosphate + Pyruvate | cytosol | 4.1.2.14 | 416870.9.879_1.peg | -
2-Deoxy-D-ribose-5-phosphate acetaldehyde-lyase | 2-deoxy-D-ribose 5-phosphate(2-) <=> Glyceraldehyde 3-phosphate + Acetaldehyde | cytosol | 4.1.2.4 | LLMG_RS05390 | -
Transketolase | alpha-D-Ribose 5-phosphate + D-xylulose 5-phosphate(2-) <=> Glyceraldehyde 3-phosphate + Sedoheptulose 7-phosphate | cytosol | 2.2.1.1 | 416870.9.883_42.peg | -
Transketolase | D-Erythrose 4-phosphate + D-xylulose 5-phosphate(2-) <=> D-Fructose 6-phosphate + Glyceraldehyde 3-phosphate | cytosol | 2.2.1.1 | 416870.9.883_42.peg | -
ATPSedoheptulose 7-phosphate 1-phosphotransferase | Sedoheptulose 7-phosphate + ATP => ADP + H+ + Sedoheptulose 1,7-bisphosphate | cytosol | 2.7.1.11 | LLMG_RS05680 | -
Sedoheptulose 1,7-bisphosphate D-glyceraldehyde-3-phosphate-lyase | Sedoheptulose 1,7-bisphosphate <=> Dihydroxyacetone phosphate + D-Erythrose 4-phosphate | cytosol | 4.1.2.13 | LLMG_RS10835 | -
glucose 6-phosphate dehydrogenase | D-Glucose 6-phosphate + NADP+ => 6-phospho-D-glucono-1,5-lactone + H+ + NADPH | cytosol | - | 416870.9.2544_46.peg | -
beta-D-Glucose-6-phosphateNADP+ 1-oxoreductase | beta-D-glucose 6-phosphate + NADP+ <=> 6-phospho-D-glucono-1,5-lactone + H+ + NADPH | cytosol | 1.1.1.49 | 416870.9.2544_46.peg | -
6-Phosphogluconolactonase | 6-phospho-D-glucono-1,5-lactone + H2O => 6-Phospho-D-gluconate + H+ | cytosol | 3.1.1.31 | 416870.9.2477_32.peg | -
Phosphogluconate Dehydrogenase | 6-Phospho-D-gluconate + NADP+ => CO2 + NADPH + D-ribulose 5-phosphate(2-) | cytosol | 1.1.1.351, 1.1.1.44 | 416870.9.2514_18.peg or 416870.9.596_18.peg | -
Ribulose 5-Phosphate 3-Epimerase | D-ribulose 5-phosphate(2-) <=> D-xylulose 5-phosphate(2-) | cytosol | 5.1.3.1 | LLMG_RS04875 or LLMG_RS11000 | -
D-Xylulose 5-phosphate D-glyceraldehyde-3-phosphate-lyase | phosphate + D-xylulose 5-phosphate(2-) => Acetyl phosphate + Glyceraldehyde 3-phosphate + H2O | cytosol | 4.1.2.22 | OUA_RS0107165 | -
Ribose-5-Phosphate Isomerase | alpha-D-Ribose 5-phosphate <=> D-ribulose 5-phosphate(2-) | cytosol | 5.3.1.6 | 416870.9.2557_39.peg | -
alpha-D-Glucose 6-phosphate ketol-isomerase | D-Glucose 6-phosphate <=> beta-D-glucose 6-phosphate | cytosol | 5.3.1.9 | LLMG_RS12290 | -
2-Deoxy-D-Ribose 1-Phosphate 1, 5-Phosphomutase Ec:5.4.2.7 | 2-Deoxy-D-ribose 1-phosphate <=> 2-deoxy-D-ribose 5-phosphate(2-) | cytosol | 5.4.2.7 | LLMG_RS08060 | -

Genes: LLMG_RS05390, 416870.9.879_1.peg, LLMG_RS10835, 416870.9.2544_46.peg, LLMG_RS12290, 416870.9.2514_18.peg, 416870.9.596_18.peg, LLMG_RS05680, 416870.9.2477_32.peg, LLMG_RS04875, LLMG_RS11000, 416870.9.2557_39.peg, 416870.9.883_42.peg, LLMG_RS08060, OUA_RS0107165

Subsystem: Pentose phosphate pathway